E. coli iJR904 (bioasp/meneco-pp): Valine, leucine, and isoleucine metabolism
Organism: an organism or community that the file does not name
13 reactions.
The model file names no subsystems; reactions are grouped by the subsystem or pathway that their identifiers have in BiGG, VMH, KEGG or MetaCyc, so a group may be only a fragment of its pathway.

- H+ + 2 Pyruvate => CO2 + (S)-2-Acetolactate in the cytosol. Acetolactate synthase (EC 2.2.1.6), no gene assigned.
- (R)-2,3-Dihydroxy-3-methylbutanoate + NADP+ <=> H+ + NADPH + (S)-2-Acetolactate in the cytosol. Ketol-acid reductoisomerase (2,3-dihydroxy-3-methylbutanoate) (EC 1.1.1.383, 1.1.1.86), no gene assigned.
- (R)-2,3-Dihydroxy-3-methylbutanoate => H2O + 3-Methyl-2-oxobutanoate in the cytosol. Dihydroxy-acid dehydratase (2,3-dihydroxy-3-methylbutanoate) (EC 4.2.1.9), no gene assigned.
- 2-Oxoglutarate + val-L <=> glu-L + 3-Methyl-2-oxobutanoate in the cytosol. Valine transaminase (EC 2.6.1.42, 2.6.1.6), no gene assigned.
- 2-Oxoglutarate + ile-L <=> glu-L + (S)-3-Methyl-2-oxopentanoate in the cytosol. Isoleucine transaminase (EC 2.6.1.42), no gene assigned.
- 4-Methyl-2-oxopentanoate + glu-L => leu-L + 2-Oxoglutarate in the cytosol. Leucine transaminase (irreversible) (EC 2.6.1.42, 2.6.1.6, 2.6.1.67), no gene assigned.
- 3-Carboxy-2-hydroxy-4-methylpentanoate + NAD+ => H+ + 3-Carboxy-4-methyl-2-oxopentanoate + NADH in the cytosol. 3-isopropylmalate dehydrogenase (EC 1.1.1.85), no gene assigned.
- 3-Carboxy-4-methyl-2-oxopentanoate + H+ => CO2 + 4-Methyl-2-oxopentanoate in the cytosol. 2-Oxo-4-methyl-3-carboxypentanoate decarboxylation (EC 1.1.1.85), no gene assigned.
- 2-Isopropylmaleate + H2O <=> 3-Carboxy-3-hydroxy-4-methylpentanoate in the cytosol. 2-isopropylmalate hydratase (EC 4.2.1.33), no gene assigned.
- thr-L => Ammonium + 2-Oxobutanoate in the cytosol. L-threonine deaminase (EC 4.3.1.19), no gene assigned.
- 2-Oxobutanoate + H+ + Pyruvate => CO2 + (S)-2-Aceto-2-hydroxybutanoate in the cytosol. 2-aceto-2-hydroxybutanoate synthase (EC 2.2.1.6), no gene assigned.
- (S)-2-Aceto-2-hydroxybutanoate + H+ + NADPH <=> NADP+ + (R)-2,3-Dihydroxy-3-methylpentanoate in the cytosol. Ketol-acid reductoisomerase (2-Acetolactate) (EC 1.1.1.86), no gene assigned.
- (R)-2,3-Dihydroxy-3-methylpentanoate => H2O + (S)-3-Methyl-2-oxopentanoate in the cytosol. Dihydroxy-acid dehydratase (2,3-dihydroxy-3-methylpentanoate) (EC 4.2.1.9), no gene assigned.